One subsystem of v4.1.2 (Halion1/dFBA-Y.lipo), a genome-scale metabolic model of Yarrowia lipolytica: 25 reactions and 17 genes.

1. 2-aceto-2-hydroxybutanoate synthase, EC 2.2.1.6
   2-oxobutanoate + H+ + pyruvate → (S)-2-acetyl-2-hydroxybutanoate + CO2  (mitochondrion)
   Genes: YALI0C00253g or (YALI0C09636g and YALI0C00253g)
   Evidence: PMID 8972574
   Note: Reaction included due to orthology and bidirectional BLAST with S. cerevisiae gene, added by getModelFromHomology, manual curated grRules

2. ketol-acid reductoisomerase (2-aceto-2-hydroxybutanoate), EC 1.1.1.86
   (S)-2-acetyl-2-hydroxybutanoate + H+ + NADPH → (2R,3R)-2,3-dihydroxy-3-methylpentanoate + NADP(+)  (mitochondrion)
   Genes: YALI0D03135g
   Evidence: PMID 3027658
   Note: Reaction included due to orthology and bidirectional BLAST with S. cerevisiae gene, added by getModelFromHomology

3. dihydroxy-acid dehydratase (2,3-dihydroxy-3-methylpentanoate), EC 4.2.1.9
   (2R,3R)-2,3-dihydroxy-3-methylpentanoate → (S)-3-methyl-2-oxopentanoate + H2O  (mitochondrion)
   Genes: YALI0C23408g
   Evidence: PMID 14576278
   Note: Reaction included due to orthology and bidirectional BLAST with S. cerevisiae gene, added by getModelFromHomology

4. isoleucine transaminase, EC 2.6.1.42
   2-oxoglutarate + L-isoleucine ⇌ (S)-3-methyl-2-oxopentanoate + L-glutamate  (mitochondrion)
   Genes: YALI0D01265g
   Evidence: PMID 8798704
   Note: Reaction included due to orthology and bidirectional BLAST with S. cerevisiae gene, added by getModelFromHomology

5. leucine transaminase, EC 2.6.1.42
   2-oxoglutarate + L-leucine ⇌ 4-methyl-2-oxopentanoate + L-glutamate  (mitochondrion)
   Genes: YALI0D01265g
   Evidence: PMID 8798704
   Note: Reaction included due to orthology and bidirectional BLAST with S. cerevisiae gene, added by getModelFromHomology

6. valine transaminase, mitochondiral, EC 2.6.1.42
   2-oxoglutarate + L-valine ⇌ 3-methyl-2-oxobutanoate + L-glutamate  (mitochondrion)
   Genes: YALI0D01265g
   Evidence: PMID 9748245
   Note: Reaction included due to orthology and bidirectional BLAST with S. cerevisiae gene, added by getModelFromHomology

7. 3-methyl-2-oxobutanoate hydroxymethyltransferase, EC 2.1.2.11
   3-methyl-2-oxobutanoate + 5,10-methylenetetrahydrofolate + H2O → 2-dehydropantoate + THF  (mitochondrion)
   Genes: YALI0B18898g
   Note: Reaction included due to orthology and bidirectional BLAST with S. cerevisiae gene, added by getModelFromHomology

8. 2-dehydropantoate 2-reductase, EC 1.1.1.169
   H+ + NADPH + 2-dehydropantoate → (R)-pantoate + NADP(+)  (cytoplasm)
   Genes: YALI0F20900g
   Note: Reaction curated in iYali4.0

9. pantothenate synthase, EC 6.3.2.1
   (R)-pantoate + ATP + beta-alanine → (R)-pantothenate + AMP + diphosphate + H+  (cytoplasm)
   Genes: YALI0B06006g
   Note: Reaction included due to orthology and bidirectional BLAST with S. cerevisiae gene, added by getModelFromHomology

10. pantothenate kinase, EC 2.7.1.33
   (R)-pantothenate + ATP → (R)-4'-phosphopantothenic acid + ADP + H+  (cytoplasm)
   Genes: YALI0D25476g
   Note: Reaction included due to orthology and bidirectional BLAST with S. cerevisiae gene, added by getModelFromHomology

11. phosphopantothenate-cysteine ligase, EC 6.3.2.5
   (R)-4'-phosphopantothenic acid + CTP + L-cysteine → CMP + diphosphate + H+ + N-[(R)-4-phosphonopantothenoyl]-L-cysteine  (cytoplasm)
   Genes: YALI0C06996g
   Note: Reaction included due to bidirectional BLAST with S. cerevisiae gene, added by getModelFromHomology

12. phosphopantothenoylcysteine decarboxylase, EC 4.1.1.36
   H+ + N-[(R)-4-phosphonopantothenoyl]-L-cysteine → CO2 + pantetheine 4'-phosphate  (cytoplasm)
   Genes: (YALI0E06413g and YALI0C06281g) or YALI0E06413g
   Note: Reaction included due to orthology and bidirectional BLAST with S. cerevisiae gene, added by getModelFromHomology, manual curated grRules

13. pantetheine-phosphate adenylyltransferase, EC 2.7.7.3
   ATP + H+ + pantetheine 4'-phosphate → 3'-dephospho-CoA + diphosphate  (cytoplasm)
   Genes: YALI0D19426g
   Evidence: PMID 19266201
   Note: Reaction included due to orthology with S. cerevisiae gene, added by getModelFromHomology

14. 2-oxo-4-methyl-3-carboxypentanoate decarboxylation, EC 2.6.1.42
   (2S)-2-isopropyl-3-oxosuccinate + H+ → 4-methyl-2-oxopentanoate + CO2  (cytoplasm)
   Genes: YALI0F19910g
   Note: Reaction included due to orthology and bidirectional BLAST with S. cerevisiae gene, added by getModelFromHomology

15. leucine transaminase, EC 2.6.1.42
   2-oxoglutarate + L-leucine ⇌ 4-methyl-2-oxopentanoate + L-glutamate  (cytoplasm)
   Genes: YALI0F19910g
   Evidence: PMID 9748245
   Note: Reaction included due to orthology and bidirectional BLAST with S. cerevisiae gene, added by getModelFromHomology

16. isoleucine transaminase, EC 2.6.1.42
   2-oxoglutarate + L-isoleucine ⇌ (S)-3-methyl-2-oxopentanoate + L-glutamate  (cytoplasm)
   Genes: YALI0F19910g
   Evidence: PMID 8798704
   Note: Reaction included due to orthology and bidirectional BLAST with S. cerevisiae gene, added by getModelFromHomology

17. valine transaminase, EC 2.6.1.42
   2-oxoglutarate + L-valine ⇌ 3-methyl-2-oxobutanoate + L-glutamate  (cytoplasm)
   Genes: YALI0F19910g
   Evidence: PMID 9748245
   Note: Reaction included due to orthology and bidirectional BLAST with S. cerevisiae gene, added by getModelFromHomology

18. 2-oxo-4-methyl-3-carboxypentanoate decarboxylation, EC 2.6.1.42
   (2S)-2-isopropyl-3-oxosuccinate + H+ → 4-methyl-2-oxopentanoate + CO2  (mitochondrion)
   Genes: YALI0D01265g
   Note: Reaction included due to orthology and bidirectional BLAST with S. cerevisiae gene, added by getModelFromHomology

19. acetolactate synthase, EC 2.2.1.6
   H+ + 2 pyruvate → 2-acetyllactic acid + CO2  (mitochondrion)
   Genes: YALI0C00253g or (YALI0C09636g and YALI0C00253g)
   Evidence: PMID 8972574
   Note: Reaction included due to orthology and bidirectional BLAST with S. cerevisiae gene, added by getModelFromHomology, manual curated grRules

20. acetohydroxy acid isomeroreductase, EC 1.1.1.86
   2-acetyllactic acid + H+ + NADPH → (R)-2,3-dihydroxy-3-methylbutanoate + NADP(+)  (mitochondrion)
   Genes: YALI0D03135g
   Evidence: PMID 8972574
   Note: Reaction included due to orthology and bidirectional BLAST with S. cerevisiae gene, added by getModelFromHomology

21. dihydroxy-acid dehydratase (2,3-dihydroxy-3-methylbutanoate), EC 4.2.1.9
   (R)-2,3-dihydroxy-3-methylbutanoate → 3-methyl-2-oxobutanoate + H2O  (mitochondrion)
   Genes: YALI0C23408g
   Evidence: PMID 14576278
   Note: Reaction included due to orthology and bidirectional BLAST with S. cerevisiae gene, added by getModelFromHomology

22. dephospho-CoA kinase, EC 2.7.1.24
   3'-dephospho-CoA + ATP → ADP + CoA + H+  (mitochondrion)
   Genes: YALI0F09625g
   Note: Reaction included due to orthology and bidirectional BLAST with S. cerevisiae gene, added by getModelFromHomology

23. L-aminoadipate-semialdehyde dehydrogenase (NADPH), EC 1.2.1.31, 1.2.1.95, 2.7.8.7
   ATP + H+ + L-2-aminoadipate + NADPH → AMP + diphosphate + L-allysine + NADP(+)  (cytoplasm)
   Genes: YALI0E06457g and YALI0E09306g
   Evidence: PMID 3928261
   Note: Reaction included due to orthology with S. cerevisiae gene, added by getModelFromHomology

24. ATP:pantothenate 4'-phosphotransferase, EC 2.7.1.33
   ATP + pantetheine → ADP + H+ + pantetheine 4'-phosphate  (cytoplasm)
   Genes: YALI0D25476g
   Note: Reaction curated by previous model reconstruction (iNL895, iYL619_PCP, etc.)

25. ATP:pantothenate 4'-phosphotransferase, EC 2.7.1.33
   ATP + N-pantothenoylcysteine → ADP + H+ + N-[(R)-4-phosphonopantothenoyl]-L-cysteine  (cytoplasm)
   Genes: YALI0D25476g
   Note: Reaction curated by previous model reconstruction (iNL895, iYL619_PCP, etc.)

Genes: YALI0C00253g, YALI0C09636g, YALI0F20900g, YALI0F19910g, YALI0D01265g, YALI0B18898g, YALI0D03135g, YALI0F09625g, YALI0C23408g, YALI0E06457g, YALI0E09306g, YALI0D19426g, YALI0D25476g, YALI0B06006g, YALI0C06996g, YALI0E06413g, YALI0C06281g

Subsystem: Pantothenate and CoA biosynthesis